A KEGG organism pathway
Organism: Synechococcus sp. WH 7803 (Prokaryotes > Bacteria > Cyanobacteriota > Synechococcus)
Derived from the reference map by orthology, which does not show that the pathway is active here.

## Genes
* RNA_16: 16S ribosomal RNA [K01977]
* RNA_51: 16S ribosomal RNA [K01977]
* RNA_19: 23S ribosomal RNA [K01980]
* RNA_48: 23S ribosomal RNA [K01980]
* RNA_20: 5S ribosomal RNA [K01985]
* RNA_47: 5S ribosomal RNA [K01985]
* rpsA (SynWH7803_0515): 30S ribosomal protein S1 [K02945]
* rpsA (SynWH7803_0652): 30S ribosomal protein S1 [K02945]
* rpsB (SynWH7803_1329): 30S ribosomal protein S2 [K02967]
* rpsC (SynWH7803_0428): 30S ribosomal protein S3 [K02982]
* rpsD (SynWH7803_0591): 30S ribosomal protein S4 [K02986]
* rpsE (SynWH7803_0418): 30S ribosomal protein S5 [K02988]
* rpsF (SynWH7803_2517): 30S ribosomal protein S6 [K02990]
* rpsG (SynWH7803_0381): 30S ribosomal protein S7 [K02992]
* rpsH (SynWH7803_0421): 30S ribosomal protein S8 [K02994]
* rpsI (SynWH7803_0407): 30S ribosomal protein S9 [K02996]
* rpsJ (SynWH7803_0378): 30S ribosomal protein S10 [K02946]
* rpsK (SynWH7803_0412): 30S ribosomal protein S11 [K02948]
* rpsL (SynWH7803_0382): 30S ribosomal protein S12 [K02950]
* rpsM (SynWH7803_0413): 30S ribosomal protein S13 [K02952]
* rpsN (SynWH7803_1907): 30S ribosomal protein S14 [K02954]
* rpsO (SynWH7803_1069): 30S ribosomal protein S15 [K02956]
* rpsP (SynWH7803_1730): 30S ribosomal protein S16 [K02959]
* rpsQ (SynWH7803_0425): 30S ribosomal protein S17 [K02961]
* rpsR (SynWH7803_1292): 30S ribosomal protein S18 [K02963]
* rpsS (SynWH7803_0430): 30S ribosomal protein S19 [K02965]
* rpsT (SynWH7803_2064): 30S ribosomal protein S20 [K02968]
* rpsU (SynWH7803_2138): 30S ribosomal protein S21 [K02970]
* SynWH7803_2002: Probable 30S ribosomal protein PSRP-3 (Ycf65-like protein) [K19032]
* rplA (SynWH7803_2373): 50S ribosomal protein L1 [K02863]
* rplB (SynWH7803_0431): 50S ribosomal protein L2 [K02886]
* rplC (SynWH7803_0434): 50S ribosomal protein L3 [K02906]
* rplD (SynWH7803_0433): 50S ribosomal protein L4 [K02926]
* rplE (SynWH7803_0422): 50S ribosomal protein L5 [K02931]
* rplF (SynWH7803_0420): 50S ribosomal protein L6 [K02933]
* rplI (SynWH7803_2418): 50S ribosomal protein L9 [K02939]
* rplJ (SynWH7803_2372): 50S ribosomal protein L10 [K02864]
* rplK (SynWH7803_2374): 50S ribosomal protein L11 [K02867]
* rplL (SynWH7803_2371): 50S ribosomal protein L7/L12 [K02935]
* rplM (SynWH7803_0408): 50S ribosomal protein L13 [K02871]
* rplN (SynWH7803_0424): 50S ribosomal protein L14 [K02874]
* rplO (SynWH7803_0417): 50S ribosomal protein L15 [K02876]
* rplP (SynWH7803_0427): 50S ribosomal protein L16 [K02878]
* rplQ (SynWH7803_0410): 50S ribosomal protein L17 [K02879]
* rplR (SynWH7803_0419): 50S ribosomal protein L18 [K02881]
* rplS (SynWH7803_1834): 50S ribosomal protein L19 [K02884]
* rplT (SynWH7803_0058): 50S ribosomal protein L20 [K02887]
* rplU (SynWH7803_1967): 50S ribosomal protein L21 [K02888]
* rplV (SynWH7803_0429): 50S ribosomal protein L22 [K02890]
* rplW (SynWH7803_0432): 50S ribosomal protein L23 [K02892]
* rplX (SynWH7803_0423): 50S ribosomal protein L24 [K02895]
* rpmA (SynWH7803_1968): 50S ribosomal protein L27 [K02899]
* rpmB (SynWH7803_1237): 50S ribosomal protein L28 [K02902]
* rpmC (SynWH7803_0426): 50S ribosomal protein L29 [K02904]
* rpmE (SynWH7803_0406): 50S ribosomal protein L31 [K02909]
* rpmF (SynWH7803_1115): 50S ribosomal protein L32 [K02911]
* rpmG (SynWH7803_1291): 50S ribosomal protein L33 [K02913]
* rpmH (SynWH7803_1898): 50S ribosomal protein L34 [K02914]
* rpmI (SynWH7803_0059): 50S ribosomal protein L35 [K02916]
* rpmJ (SynWH7803_0414): 50S ribosomal protein L36 [K02919]

This pathway is Ribosome - Synechococcus sp. WH 7803.
KEGG pathway syx03010
Class: Genetic Information Processing > Translation
